Lactobacillus plantarum strain 43-3 (Tjmoutinho/Lactobacillus): Pyruvate metabolism
Organism: Lactiplantibacillus plantarum
9 reactions and 18 genes.
The model file names no subsystems; reactions are grouped by the subsystem or pathway that their identifiers have in BiGG, VMH, KEGG or MetaCyc, so a group may be only a fragment of its pathway.

- 2 Cytochrome c3+ + D-Lactate <-> Pyruvate + 2 H+ + 2 Cytochrome c2+ in the cytosol. (R)-Lactate:ferricytochrome-c 2-oxidoreductase (EC 1.1.2.4), encoded by 1590_._191_._peg_._1200 or 1590_._191_._peg_._2474.
- O2 + Phosphate + Pyruvate + H+ -> CO2 + H2O2 + Acetylphosphate in the cytosol. Pyruvate:oxygen 2-oxidoreductase (phosphorylating) (EC 1.2.3.3), encoded by 1590_._191_._peg_._1978 or 1590_._191_._peg_._2180 or 1590_._191_._peg_._2182 or 1590_._191_._peg_._2596 or 1590_._191_._peg_._2598.
- H2O + ATP + Pyruvate -> Phosphate + AMP + Phosphoenolpyruvate + 3 H+ in the cytosol. ATP:pyruvate,water phosphotransferase (EC 2.7.9.2), encoded by 1590_._191_._peg_._2882.
- NAD + D-Lactate <-> NADH + Pyruvate + H+ in the cytosol. (R)-Lactate:NAD+ oxidoreductase (EC 1.1.1.28), encoded by (1590_._191_._peg_._1200 or 1590_._191_._peg_._2474) or (1590_._191_._peg_._1200 or 1590_._191_._peg_._2474).
- 2 Cytochrome c3+ + L-Lactate <-> Pyruvate + 2 H+ + 2 Cytochrome c2+ in the cytosol. (S)-Lactate:ferricytochrome-c 2-oxidoreductase (EC 1.1.2.3), encoded by 1590_._191_._peg_._1705 or 1590_._191_._peg_._2546 or 1590_._191_._peg_._2572 or 1590_._191_._peg_._3265 or 1590_._191_._peg_._656.
- Acetyl-CoA + Formate <-> CoA + Pyruvate in the cytosol. Acetyl-CoA:formate C-acetyltransferase (EC 2.3.1.54), encoded by 1590_._191_._peg_._3030 or 1590_._191_._peg_._3031.
- Oxaloacetate + H+ -> CO2 + Pyruvate in the cytosol. oxaloacetate carboxy-lyase (pyruvate-forming) (EC 1.1.1.38, 1.1.1.40, 4.1.1.112), encoded by 1590_._191_._peg_._3165.
- NAD + L-Malate -> NADH + CO2 + Pyruvate in the cytosol. (S)-malate:NAD+ oxidoreductase (decarboxylating) (EC 1.1.1.38, 1.1.1.39), encoded by 1590_._191_._peg_._1684.
- NADP + L-Malate -> NADPH + CO2 + Pyruvate in the cytosol. (S)-Malate:NADP+ oxidoreductase(oxaloacetate-decarboxylating) (EC 1.1.1.40), encoded by 1590_._191_._peg_._1702.

Genes: 1590_._191_._peg_._1978, 1590_._191_._peg_._2180, 1590_._191_._peg_._2182, 1590_._191_._peg_._2596, 1590_._191_._peg_._2598, 1590_._191_._peg_._1200, 1590_._191_._peg_._2474, 1590_._191_._peg_._2882, 1590_._191_._peg_._3165, 1590_._191_._peg_._1705, 1590_._191_._peg_._2546, 1590_._191_._peg_._2572, 1590_._191_._peg_._3265, 1590_._191_._peg_._656, 1590_._191_._peg_._1684, 1590_._191_._peg_._1702, 1590_._191_._peg_._3030, 1590_._191_._peg_._3031